626932.0 (lanl/friendlyNets): Vitamin B6 metabolism
Organism: Alistipes indistinctus
7 reactions and 6 genes.
The model file names no subsystems; reactions are grouped by the subsystem or pathway that their identifiers have in BiGG, VMH, KEGG or MetaCyc, so a group may be only a fragment of its pathway.

1. pyridoxine 5'-phosphate synthase (rxn04070_c0), EC 2.6.99.2
   1-deoxy-D-xylulose5-phosphate + 3-Amino-2-oxopropyl phosphate => Phosphate + Pyridoxine phosphate + 2 H2O + H+  (cytosol)
   Genes: BCG54906.1

2. Pyridoxine 5-phosphate:oxygen oxidoreductase (deaminating) (rxn00209_c0), EC 1.4.3.5
   O2 + Pyridoxine phosphate => Pyridoxal phosphate + H2O2  (cytosol)
   Genes: BCG54861.1

3. Pyridoxamine-5'-phosphate:oxygen oxidoreductase (deaminating) (rxn00208_c0), EC 1.4.3.5
   Pyridoxamine phosphate + H2O + O2 => Pyridoxal phosphate + NH3 + H2O2  (cytosol)
   Genes: BCG54861.1

4. NAD-dependent threonine 4-phosphate dehydrogenase (rxn03951_c0), EC 1.1.1.262
   4-(Phosphonooxy)-threonine + NAD <=> 2-Amino-3-oxo-4-phosphonooxybutyrate + NADH + H+  (cytosol)
   Genes: BCG53288.1

5. 4-phospho-D-erythronate:NAD+ 2-oxidoreductase (rxn02939_c0), EC 1.1.1.290
   4-Phosphoerythronate + NAD <=> 2-Oxo-3-hydroxy-4-phosphobutanoate + NADH + H+  (cytosol)
   Genes: BCG53215.1

6. O-Phospho-4-hydroxy-L-threonine:2-oxoglutarate aminotransferase (rxn03445_c0), EC 2.6.1.52
   2-Oxoglutarate + 4-(Phosphonooxy)-threonine <=> L-Glutamate + 2-Oxo-3-hydroxy-4-phosphobutanoate  (cytosol)
   Genes: BCG55327.1

7. O-Phospho-4-hydroxy-L-threonine phospho-lyase (adding water) (rxn03446_c0), EC 4.2.3.1
   H2O + 4-(Phosphonooxy)-threonine => 4-Hydroxy-L-threonine + Phosphate  (cytosol)
   Genes: BCG53231.1

Genes: BCG54906.1, BCG54861.1, BCG53288.1, BCG53215.1, BCG53231.1, BCG55327.1